Lightreactions in an organism or community that the file does not name (part 3 of 3)
Subsystem of Model Exported from COBRA Toolbox (emilpaulitz/PCM), a genome-scale metabolic model of an organism or community that the file does not name. It holds 95 reactions and 80 genes.

- 2 H2O, water [chloroplast] + 4 H+, proton [chloroplast] + 4 Photon [chloroplast] + 2 Plastoquinone-9 [chloroplast] + 0.00850767 prot_G00129 [chloroplast] + 0.00585607 prot_G00191 [chloroplast] + 0.0043989 prot_G00277 [chloroplast] + 0.00847227 prot_G00300 [chloroplast] + 0.00411388 prot_G00496 [chloroplast] + 0.00354605 prot_G00618 [chloroplast] + 0.00334461 prot_G00698 [chloroplast] + 0.0105922 prot_G00906 [chloroplast] + 0.00720632 prot_G01115 [chloroplast] + 0.0266649 prot_G01590 [chloroplast] + 0.0118793 prot_G01600 [chloroplast] + 0.0170967 prot_G01601 [chloroplast] + 0.0144323 prot_P56761 [chloroplast] + 0.00342562 prot_P56779 [chloroplast] + 0.00281071 prot_P56780 [chloroplast] + 0.00150243 prot_P56781 [chloroplast] + 0.0025454 prot_P56782 [chloroplast] + 0.00239724 prot_P56790 [chloroplast] + 0.00163125 prot_P60129 [chloroplast] + 0.00139477 prot_P61839 [chloroplast] + 0.00161446 prot_P62095 [chloroplast] + 0.00152104 prot_P62100 [chloroplast] + 0.00138054 prot_P62109 [chloroplast] + 0.00172321 prot_P62113 [chloroplast] => O2, oxygen [chloroplast] + 4 H+, proton [thylakoidLumen] + 2 Plastoquinol-9 [chloroplast]. photosystem II (EC 1.10.3.9), encoded by ATSus_1_CG10020 and ATSus_1_CG10140 and ATSus_1_CG10400 and ATSus_1_1G15530 and ATSus_1_1G42670 and ATSus_1_1G60050 and ATSus_1_1G70790 and ATSus_1_2G14060 and ATSus_1_2G29660 and ATSus_1_3G30300 and ATSus_1_3G46670 and ATSus_1_4G28400 and AtCg00070 and AtCg00080 and AtCg00220 and AtCg00270 and AtCg00300 and AtCg00550 and AtCg00560 and AtCg00570 and AtCg00580 and AtCg00690 and AtCg00700 and AtCg00710.
- 2 H2O, water [chloroplast] + 4 H+, proton [chloroplast] + 4 Photon [chloroplast] + 2 Plastoquinone-9 [chloroplast] + 0.00850767 prot_G00129 [chloroplast] + 0.00585607 prot_G00191 [chloroplast] + 0.0043989 prot_G00277 [chloroplast] + 0.00847227 prot_G00300 [chloroplast] + 0.00411388 prot_G00496 [chloroplast] + 0.00354605 prot_G00618 [chloroplast] + 0.00334461 prot_G00698 [chloroplast] + 0.0105922 prot_G00906 [chloroplast] + 0.00720632 prot_G01115 [chloroplast] + 0.0118793 prot_G01600 [chloroplast] + 0.0170967 prot_G01601 [chloroplast] + 0.0266649 prot_G01640 [chloroplast] + 0.0144323 prot_P56761 [chloroplast] + 0.00342562 prot_P56779 [chloroplast] + 0.00281071 prot_P56780 [chloroplast] + 0.00150243 prot_P56781 [chloroplast] + 0.0025454 prot_P56782 [chloroplast] + 0.00239724 prot_P56790 [chloroplast] + 0.00163125 prot_P60129 [chloroplast] + 0.00139477 prot_P61839 [chloroplast] + 0.00161446 prot_P62095 [chloroplast] + 0.00152104 prot_P62100 [chloroplast] + 0.00138054 prot_P62109 [chloroplast] + 0.00172321 prot_P62113 [chloroplast] => O2, oxygen [chloroplast] + 4 H+, proton [thylakoidLumen] + 2 Plastoquinol-9 [chloroplast]. photosystem II (EC 1.10.3.9), encoded by ATSus_1_CG10020 and ATSus_1_CG10100 and ATSus_1_CG10400 and ATSus_1_1G15530 and ATSus_1_1G42670 and ATSus_1_1G60050 and ATSus_1_1G70790 and ATSus_1_2G14060 and ATSus_1_2G29660 and ATSus_1_3G30300 and ATSus_1_3G46670 and ATSus_1_4G28400 and AtCg00070 and AtCg00080 and AtCg00220 and AtCg00270 and AtCg00300 and AtCg00550 and AtCg00560 and AtCg00570 and AtCg00580 and AtCg00690 and AtCg00700 and AtCg00710.
- 2 H2O, water [chloroplast] + 4 H+, proton [chloroplast] + 4 Photon [chloroplast] + 2 Plastoquinone-9 [chloroplast] + 0.00850767 prot_G00129 [chloroplast] + 0.00585607 prot_G00191 [chloroplast] + 0.0043989 prot_G00277 [chloroplast] + 0.00847227 prot_G00300 [chloroplast] + 0.00411388 prot_G00496 [chloroplast] + 0.00354605 prot_G00618 [chloroplast] + 0.00334461 prot_G00698 [chloroplast] + 0.0105922 prot_G00906 [chloroplast] + 0.00747528 prot_G01215 [chloroplast] + 0.0266649 prot_G01590 [chloroplast] + 0.0118793 prot_G01600 [chloroplast] + 0.0180423 prot_G01648 [chloroplast] + 0.0144323 prot_P56761 [chloroplast] + 0.00342562 prot_P56779 [chloroplast] + 0.00281071 prot_P56780 [chloroplast] + 0.00150243 prot_P56781 [chloroplast] + 0.0025454 prot_P56782 [chloroplast] + 0.00239724 prot_P56790 [chloroplast] + 0.00163125 prot_P60129 [chloroplast] + 0.00139477 prot_P61839 [chloroplast] + 0.00161446 prot_P62095 [chloroplast] + 0.00152104 prot_P62100 [chloroplast] + 0.00138054 prot_P62109 [chloroplast] + 0.00172321 prot_P62113 [chloroplast] => O2, oxygen [chloroplast] + 4 H+, proton [thylakoidLumen] + 2 Plastoquinol-9 [chloroplast]. photosystem II (EC 1.10.3.9), encoded by ATSus_1_CG10020 and ATSus_1_CG10140 and ATSus_1_CG10630 and ATSus_1_1G15530 and ATSus_1_1G42670 and ATSus_1_1G60050 and ATSus_1_1G70790 and ATSus_1_2G14060 and ATSus_1_2G29660 and ATSus_1_3G30300 and ATSus_1_3G46670 and ATSus_1_4G14130 and AtCg00070 and AtCg00080 and AtCg00220 and AtCg00270 and AtCg00300 and AtCg00550 and AtCg00560 and AtCg00570 and AtCg00580 and AtCg00690 and AtCg00700 and AtCg00710.
- 2 H2O, water [chloroplast] + 4 H+, proton [chloroplast] + 4 Photon [chloroplast] + 2 Plastoquinone-9 [chloroplast] + 0.00850767 prot_G00129 [chloroplast] + 0.00585607 prot_G00191 [chloroplast] + 0.0043989 prot_G00277 [chloroplast] + 0.00847227 prot_G00300 [chloroplast] + 0.00411388 prot_G00496 [chloroplast] + 0.00354605 prot_G00618 [chloroplast] + 0.00334461 prot_G00698 [chloroplast] + 0.0105922 prot_G00906 [chloroplast] + 0.00747528 prot_G01215 [chloroplast] + 0.0118793 prot_G01600 [chloroplast] + 0.0266649 prot_G01640 [chloroplast] + 0.0180423 prot_G01648 [chloroplast] + 0.0144323 prot_P56761 [chloroplast] + 0.00342562 prot_P56779 [chloroplast] + 0.00281071 prot_P56780 [chloroplast] + 0.00150243 prot_P56781 [chloroplast] + 0.0025454 prot_P56782 [chloroplast] + 0.00239724 prot_P56790 [chloroplast] + 0.00163125 prot_P60129 [chloroplast] + 0.00139477 prot_P61839 [chloroplast] + 0.00161446 prot_P62095 [chloroplast] + 0.00152104 prot_P62100 [chloroplast] + 0.00138054 prot_P62109 [chloroplast] + 0.00172321 prot_P62113 [chloroplast] => O2, oxygen [chloroplast] + 4 H+, proton [thylakoidLumen] + 2 Plastoquinol-9 [chloroplast]. photosystem II (EC 1.10.3.9), encoded by ATSus_1_CG10020 and ATSus_1_CG10100 and ATSus_1_CG10630 and ATSus_1_1G15530 and ATSus_1_1G42670 and ATSus_1_1G60050 and ATSus_1_1G70790 and ATSus_1_2G14060 and ATSus_1_2G29660 and ATSus_1_3G30300 and ATSus_1_3G46670 and ATSus_1_4G14130 and AtCg00070 and AtCg00080 and AtCg00220 and AtCg00270 and AtCg00300 and AtCg00550 and AtCg00560 and AtCg00570 and AtCg00580 and AtCg00690 and AtCg00700 and AtCg00710.
- 2 H2O, water [chloroplast] + 4 H+, proton [chloroplast] + 4 Photon [chloroplast] + 2 Plastoquinone-9 [chloroplast] + 0.00850767 prot_G00129 [chloroplast] + 0.00585607 prot_G00191 [chloroplast] + 0.0043989 prot_G00277 [chloroplast] + 0.00847227 prot_G00300 [chloroplast] + 0.00411388 prot_G00496 [chloroplast] + 0.00354605 prot_G00618 [chloroplast] + 0.00334461 prot_G00698 [chloroplast] + 0.0105922 prot_G00906 [chloroplast] + 0.00747528 prot_G01215 [chloroplast] + 0.0160713 prot_G01583 [chloroplast] + 0.0266649 prot_G01590 [chloroplast] + 0.0118793 prot_G01600 [chloroplast] + 0.0144323 prot_P56761 [chloroplast] + 0.00342562 prot_P56779 [chloroplast] + 0.00281071 prot_P56780 [chloroplast] + 0.00150243 prot_P56781 [chloroplast] + 0.0025454 prot_P56782 [chloroplast] + 0.00239724 prot_P56790 [chloroplast] + 0.00163125 prot_P60129 [chloroplast] + 0.00139477 prot_P61839 [chloroplast] + 0.00161446 prot_P62095 [chloroplast] + 0.00152104 prot_P62100 [chloroplast] + 0.00138054 prot_P62109 [chloroplast] + 0.00172321 prot_P62113 [chloroplast] => O2, oxygen [chloroplast] + 4 H+, proton [thylakoidLumen] + 2 Plastoquinol-9 [chloroplast]. photosystem II (EC 1.10.3.9), encoded by ATSus_1_CG10020 and ATSus_1_CG10140 and ATSus_1_CG10520 and ATSus_1_1G15530 and ATSus_1_1G42670 and ATSus_1_1G60050 and ATSus_1_1G70790 and ATSus_1_2G14060 and ATSus_1_2G29660 and ATSus_1_3G30300 and ATSus_1_3G46670 and ATSus_1_4G14130 and AtCg00070 and AtCg00080 and AtCg00220 and AtCg00270 and AtCg00300 and AtCg00550 and AtCg00560 and AtCg00570 and AtCg00580 and AtCg00690 and AtCg00700 and AtCg00710.
- 2 H2O, water [chloroplast] + 4 H+, proton [chloroplast] + 4 Photon [chloroplast] + 2 Plastoquinone-9 [chloroplast] + 0.00850767 prot_G00129 [chloroplast] + 0.00585607 prot_G00191 [chloroplast] + 0.0043989 prot_G00277 [chloroplast] + 0.00847227 prot_G00300 [chloroplast] + 0.00411388 prot_G00496 [chloroplast] + 0.00354605 prot_G00618 [chloroplast] + 0.00334461 prot_G00698 [chloroplast] + 0.0105922 prot_G00906 [chloroplast] + 0.00747528 prot_G01215 [chloroplast] + 0.0266649 prot_G01590 [chloroplast] + 0.0170967 prot_G01593 [chloroplast] + 0.0118793 prot_G01600 [chloroplast] + 0.0144323 prot_P56761 [chloroplast] + 0.00342562 prot_P56779 [chloroplast] + 0.00281071 prot_P56780 [chloroplast] + 0.00150243 prot_P56781 [chloroplast] + 0.0025454 prot_P56782 [chloroplast] + 0.00239724 prot_P56790 [chloroplast] + 0.00163125 prot_P60129 [chloroplast] + 0.00139477 prot_P61839 [chloroplast] + 0.00161446 prot_P62095 [chloroplast] + 0.00152104 prot_P62100 [chloroplast] + 0.00138054 prot_P62109 [chloroplast] + 0.00172321 prot_P62113 [chloroplast] => O2, oxygen [chloroplast] + 4 H+, proton [thylakoidLumen] + 2 Plastoquinol-9 [chloroplast]. photosystem II (EC 1.10.3.9), encoded by ATSus_1_CG10020 and ATSus_1_CG10140 and ATSus_1_CG10480 and ATSus_1_1G15530 and ATSus_1_1G42670 and ATSus_1_1G60050 and ATSus_1_1G70790 and ATSus_1_2G14060 and ATSus_1_2G29660 and ATSus_1_3G30300 and ATSus_1_3G46670 and ATSus_1_4G14130 and AtCg00070 and AtCg00080 and AtCg00220 and AtCg00270 and AtCg00300 and AtCg00550 and AtCg00560 and AtCg00570 and AtCg00580 and AtCg00690 and AtCg00700 and AtCg00710.
- 2 H2O, water [chloroplast] + 4 H+, proton [chloroplast] + 4 Photon [chloroplast] + 2 Plastoquinone-9 [chloroplast] + 0.00850767 prot_G00129 [chloroplast] + 0.00585607 prot_G00191 [chloroplast] + 0.0043989 prot_G00277 [chloroplast] + 0.00847227 prot_G00300 [chloroplast] + 0.00411388 prot_G00496 [chloroplast] + 0.00354605 prot_G00618 [chloroplast] + 0.00334461 prot_G00698 [chloroplast] + 0.0105922 prot_G00906 [chloroplast] + 0.00747528 prot_G01215 [chloroplast] + 0.0160713 prot_G01583 [chloroplast] + 0.0118793 prot_G01600 [chloroplast] + 0.0266649 prot_G01640 [chloroplast] + 0.0144323 prot_P56761 [chloroplast] + 0.00342562 prot_P56779 [chloroplast] + 0.00281071 prot_P56780 [chloroplast] + 0.00150243 prot_P56781 [chloroplast] + 0.0025454 prot_P56782 [chloroplast] + 0.00239724 prot_P56790 [chloroplast] + 0.00163125 prot_P60129 [chloroplast] + 0.00139477 prot_P61839 [chloroplast] + 0.00161446 prot_P62095 [chloroplast] + 0.00152104 prot_P62100 [chloroplast] + 0.00138054 prot_P62109 [chloroplast] + 0.00172321 prot_P62113 [chloroplast] => O2, oxygen [chloroplast] + 4 H+, proton [thylakoidLumen] + 2 Plastoquinol-9 [chloroplast]. photosystem II (EC 1.10.3.9), encoded by ATSus_1_CG10020 and ATSus_1_CG10100 and ATSus_1_CG10520 and ATSus_1_1G15530 and ATSus_1_1G42670 and ATSus_1_1G60050 and ATSus_1_1G70790 and ATSus_1_2G14060 and ATSus_1_2G29660 and ATSus_1_3G30300 and ATSus_1_3G46670 and ATSus_1_4G14130 and AtCg00070 and AtCg00080 and AtCg00220 and AtCg00270 and AtCg00300 and AtCg00550 and AtCg00560 and AtCg00570 and AtCg00580 and AtCg00690 and AtCg00700 and AtCg00710.
- 2 H2O, water [chloroplast] + 4 H+, proton [chloroplast] + 4 Photon [chloroplast] + 2 Plastoquinone-9 [chloroplast] + 0.00850767 prot_G00129 [chloroplast] + 0.00585607 prot_G00191 [chloroplast] + 0.0043989 prot_G00277 [chloroplast] + 0.00847227 prot_G00300 [chloroplast] + 0.00411388 prot_G00496 [chloroplast] + 0.00354605 prot_G00618 [chloroplast] + 0.00334461 prot_G00698 [chloroplast] + 0.0105922 prot_G00906 [chloroplast] + 0.00747528 prot_G01215 [chloroplast] + 0.0170967 prot_G01593 [chloroplast] + 0.0118793 prot_G01600 [chloroplast] + 0.0266649 prot_G01640 [chloroplast] + 0.0144323 prot_P56761 [chloroplast] + 0.00342562 prot_P56779 [chloroplast] + 0.00281071 prot_P56780 [chloroplast] + 0.00150243 prot_P56781 [chloroplast] + 0.0025454 prot_P56782 [chloroplast] + 0.00239724 prot_P56790 [chloroplast] + 0.00163125 prot_P60129 [chloroplast] + 0.00139477 prot_P61839 [chloroplast] + 0.00161446 prot_P62095 [chloroplast] + 0.00152104 prot_P62100 [chloroplast] + 0.00138054 prot_P62109 [chloroplast] + 0.00172321 prot_P62113 [chloroplast] => O2, oxygen [chloroplast] + 4 H+, proton [thylakoidLumen] + 2 Plastoquinol-9 [chloroplast]. photosystem II (EC 1.10.3.9), encoded by ATSus_1_CG10020 and ATSus_1_CG10100 and ATSus_1_CG10480 and ATSus_1_1G15530 and ATSus_1_1G42670 and ATSus_1_1G60050 and ATSus_1_1G70790 and ATSus_1_2G14060 and ATSus_1_2G29660 and ATSus_1_3G30300 and ATSus_1_3G46670 and ATSus_1_4G14130 and AtCg00070 and AtCg00080 and AtCg00220 and AtCg00270 and AtCg00300 and AtCg00550 and AtCg00560 and AtCg00570 and AtCg00580 and AtCg00690 and AtCg00700 and AtCg00710.
- 2 H2O, water [chloroplast] + 4 H+, proton [chloroplast] + 4 Photon [chloroplast] + 2 Plastoquinone-9 [chloroplast] + 0.00850767 prot_G00129 [chloroplast] + 0.00585607 prot_G00191 [chloroplast] + 0.0043989 prot_G00277 [chloroplast] + 0.00847227 prot_G00300 [chloroplast] + 0.00411388 prot_G00496 [chloroplast] + 0.00354605 prot_G00618 [chloroplast] + 0.00334461 prot_G00698 [chloroplast] + 0.00720632 prot_G01115 [chloroplast] + 0.0106338 prot_G01348 [chloroplast] + 0.0266649 prot_G01590 [chloroplast] + 0.0170967 prot_G01593 [chloroplast] + 0.0118793 prot_G01600 [chloroplast] + 0.0144323 prot_P56761 [chloroplast] + 0.00342562 prot_P56779 [chloroplast] + 0.00281071 prot_P56780 [chloroplast] + 0.00150243 prot_P56781 [chloroplast] + 0.0025454 prot_P56782 [chloroplast] + 0.00239724 prot_P56790 [chloroplast] + 0.00163125 prot_P60129 [chloroplast] + 0.00139477 prot_P61839 [chloroplast] + 0.00161446 prot_P62095 [chloroplast] + 0.00152104 prot_P62100 [chloroplast] + 0.00138054 prot_P62109 [chloroplast] + 0.00172321 prot_P62113 [chloroplast] => O2, oxygen [chloroplast] + 4 H+, proton [thylakoidLumen] + 2 Plastoquinol-9 [chloroplast]. photosystem II (EC 1.10.3.9), encoded by ATSus_1_CG10020 and ATSus_1_CG10140 and ATSus_1_CG10480 and ATSus_1_1G15530 and ATSus_1_1G42670 and ATSus_1_1G60050 and ATSus_1_1G70790 and ATSus_1_2G14060 and ATSus_1_2G29660 and ATSus_1_3G30300 and ATSus_1_4G28400 and ATSus_1_5G65130 and AtCg00070 and AtCg00080 and AtCg00220 and AtCg00270 and AtCg00300 and AtCg00550 and AtCg00560 and AtCg00570 and AtCg00580 and AtCg00690 and AtCg00700 and AtCg00710.
- 2 H2O, water [chloroplast] + 4 H+, proton [chloroplast] + 4 Photon [chloroplast] + 2 Plastoquinone-9 [chloroplast] + 0.00850767 prot_G00129 [chloroplast] + 0.00585607 prot_G00191 [chloroplast] + 0.0043989 prot_G00277 [chloroplast] + 0.00847227 prot_G00300 [chloroplast] + 0.00411388 prot_G00496 [chloroplast] + 0.00354605 prot_G00618 [chloroplast] + 0.00334461 prot_G00698 [chloroplast] + 0.0105922 prot_G00906 [chloroplast] + 0.00747528 prot_G01215 [chloroplast] + 0.0266649 prot_G01590 [chloroplast] + 0.0118793 prot_G01600 [chloroplast] + 0.0170967 prot_G01601 [chloroplast] + 0.0144323 prot_P56761 [chloroplast] + 0.00342562 prot_P56779 [chloroplast] + 0.00281071 prot_P56780 [chloroplast] + 0.00150243 prot_P56781 [chloroplast] + 0.0025454 prot_P56782 [chloroplast] + 0.00239724 prot_P56790 [chloroplast] + 0.00163125 prot_P60129 [chloroplast] + 0.00139477 prot_P61839 [chloroplast] + 0.00161446 prot_P62095 [chloroplast] + 0.00152104 prot_P62100 [chloroplast] + 0.00138054 prot_P62109 [chloroplast] + 0.00172321 prot_P62113 [chloroplast] => O2, oxygen [chloroplast] + 4 H+, proton [thylakoidLumen] + 2 Plastoquinol-9 [chloroplast]. photosystem II (EC 1.10.3.9), encoded by ATSus_1_CG10020 and ATSus_1_CG10140 and ATSus_1_CG10400 and ATSus_1_1G15530 and ATSus_1_1G42670 and ATSus_1_1G60050 and ATSus_1_1G70790 and ATSus_1_2G14060 and ATSus_1_2G29660 and ATSus_1_3G30300 and ATSus_1_3G46670 and ATSus_1_4G14130 and AtCg00070 and AtCg00080 and AtCg00220 and AtCg00270 and AtCg00300 and AtCg00550 and AtCg00560 and AtCg00570 and AtCg00580 and AtCg00690 and AtCg00700 and AtCg00710.
- 2 H2O, water [chloroplast] + 4 H+, proton [chloroplast] + 4 Photon [chloroplast] + 2 Plastoquinone-9 [chloroplast] + 0.00850767 prot_G00129 [chloroplast] + 0.00585607 prot_G00191 [chloroplast] + 0.0043989 prot_G00277 [chloroplast] + 0.00847227 prot_G00300 [chloroplast] + 0.00411388 prot_G00496 [chloroplast] + 0.00354605 prot_G00618 [chloroplast] + 0.00334461 prot_G00698 [chloroplast] + 0.0105922 prot_G00906 [chloroplast] + 0.00747528 prot_G01215 [chloroplast] + 0.0118793 prot_G01600 [chloroplast] + 0.0170967 prot_G01601 [chloroplast] + 0.0266649 prot_G01640 [chloroplast] + 0.0144323 prot_P56761 [chloroplast] + 0.00342562 prot_P56779 [chloroplast] + 0.00281071 prot_P56780 [chloroplast] + 0.00150243 prot_P56781 [chloroplast] + 0.0025454 prot_P56782 [chloroplast] + 0.00239724 prot_P56790 [chloroplast] + 0.00163125 prot_P60129 [chloroplast] + 0.00139477 prot_P61839 [chloroplast] + 0.00161446 prot_P62095 [chloroplast] + 0.00152104 prot_P62100 [chloroplast] + 0.00138054 prot_P62109 [chloroplast] + 0.00172321 prot_P62113 [chloroplast] => O2, oxygen [chloroplast] + 4 H+, proton [thylakoidLumen] + 2 Plastoquinol-9 [chloroplast]. photosystem II (EC 1.10.3.9), encoded by ATSus_1_CG10020 and ATSus_1_CG10100 and ATSus_1_CG10400 and ATSus_1_1G15530 and ATSus_1_1G42670 and ATSus_1_1G60050 and ATSus_1_1G70790 and ATSus_1_2G14060 and ATSus_1_2G29660 and ATSus_1_3G30300 and ATSus_1_3G46670 and ATSus_1_4G14130 and AtCg00070 and AtCg00080 and AtCg00220 and AtCg00270 and AtCg00300 and AtCg00550 and AtCg00560 and AtCg00570 and AtCg00580 and AtCg00690 and AtCg00700 and AtCg00710.
- 2 H2O, water [chloroplast] + 4 H+, proton [chloroplast] + 4 Photon [chloroplast] + 2 Plastoquinone-9 [chloroplast] + 0.00850767 prot_G00129 [chloroplast] + 0.00585607 prot_G00191 [chloroplast] + 0.0043989 prot_G00277 [chloroplast] + 0.00847227 prot_G00300 [chloroplast] + 0.00411388 prot_G00496 [chloroplast] + 0.00354605 prot_G00618 [chloroplast] + 0.00334461 prot_G00698 [chloroplast] + 0.00720632 prot_G01115 [chloroplast] + 0.0106338 prot_G01348 [chloroplast] + 0.0266649 prot_G01590 [chloroplast] + 0.0118793 prot_G01600 [chloroplast] + 0.0180423 prot_G01648 [chloroplast] + 0.0144323 prot_P56761 [chloroplast] + 0.00342562 prot_P56779 [chloroplast] + 0.00281071 prot_P56780 [chloroplast] + 0.00150243 prot_P56781 [chloroplast] + 0.0025454 prot_P56782 [chloroplast] + 0.00239724 prot_P56790 [chloroplast] + 0.00163125 prot_P60129 [chloroplast] + 0.00139477 prot_P61839 [chloroplast] + 0.00161446 prot_P62095 [chloroplast] + 0.00152104 prot_P62100 [chloroplast] + 0.00138054 prot_P62109 [chloroplast] + 0.00172321 prot_P62113 [chloroplast] => O2, oxygen [chloroplast] + 4 H+, proton [thylakoidLumen] + 2 Plastoquinol-9 [chloroplast]. photosystem II (EC 1.10.3.9), encoded by ATSus_1_CG10020 and ATSus_1_CG10140 and ATSus_1_CG10630 and ATSus_1_1G15530 and ATSus_1_1G42670 and ATSus_1_1G60050 and ATSus_1_1G70790 and ATSus_1_2G14060 and ATSus_1_2G29660 and ATSus_1_3G30300 and ATSus_1_4G28400 and ATSus_1_5G65130 and AtCg00070 and AtCg00080 and AtCg00220 and AtCg00270 and AtCg00300 and AtCg00550 and AtCg00560 and AtCg00570 and AtCg00580 and AtCg00690 and AtCg00700 and AtCg00710.
- 2 H2O, water [chloroplast] + 4 H+, proton [chloroplast] + 4 Photon [chloroplast] + 2 Plastoquinone-9 [chloroplast] + 0.00850767 prot_G00129 [chloroplast] + 0.00585607 prot_G00191 [chloroplast] + 0.0043989 prot_G00277 [chloroplast] + 0.00847227 prot_G00300 [chloroplast] + 0.00411388 prot_G00496 [chloroplast] + 0.00354605 prot_G00618 [chloroplast] + 0.00334461 prot_G00698 [chloroplast] + 0.00720632 prot_G01115 [chloroplast] + 0.0106338 prot_G01348 [chloroplast] + 0.0160713 prot_G01583 [chloroplast] + 0.0118793 prot_G01600 [chloroplast] + 0.0266649 prot_G01640 [chloroplast] + 0.0144323 prot_P56761 [chloroplast] + 0.00342562 prot_P56779 [chloroplast] + 0.00281071 prot_P56780 [chloroplast] + 0.00150243 prot_P56781 [chloroplast] + 0.0025454 prot_P56782 [chloroplast] + 0.00239724 prot_P56790 [chloroplast] + 0.00163125 prot_P60129 [chloroplast] + 0.00139477 prot_P61839 [chloroplast] + 0.00161446 prot_P62095 [chloroplast] + 0.00152104 prot_P62100 [chloroplast] + 0.00138054 prot_P62109 [chloroplast] + 0.00172321 prot_P62113 [chloroplast] => O2, oxygen [chloroplast] + 4 H+, proton [thylakoidLumen] + 2 Plastoquinol-9 [chloroplast]. photosystem II (EC 1.10.3.9), encoded by ATSus_1_CG10020 and ATSus_1_CG10100 and ATSus_1_CG10520 and ATSus_1_1G15530 and ATSus_1_1G42670 and ATSus_1_1G60050 and ATSus_1_1G70790 and ATSus_1_2G14060 and ATSus_1_2G29660 and ATSus_1_3G30300 and ATSus_1_4G28400 and ATSus_1_5G65130 and AtCg00070 and AtCg00080 and AtCg00220 and AtCg00270 and AtCg00300 and AtCg00550 and AtCg00560 and AtCg00570 and AtCg00580 and AtCg00690 and AtCg00700 and AtCg00710.
- 2 H2O, water [chloroplast] + 4 H+, proton [chloroplast] + 4 Photon [chloroplast] + 2 Plastoquinone-9 [chloroplast] + 0.00850767 prot_G00129 [chloroplast] + 0.00585607 prot_G00191 [chloroplast] + 0.0043989 prot_G00277 [chloroplast] + 0.00847227 prot_G00300 [chloroplast] + 0.00411388 prot_G00496 [chloroplast] + 0.00354605 prot_G00618 [chloroplast] + 0.00334461 prot_G00698 [chloroplast] + 0.00720632 prot_G01115 [chloroplast] + 0.0106338 prot_G01348 [chloroplast] + 0.0170967 prot_G01593 [chloroplast] + 0.0118793 prot_G01600 [chloroplast] + 0.0266649 prot_G01640 [chloroplast] + 0.0144323 prot_P56761 [chloroplast] + 0.00342562 prot_P56779 [chloroplast] + 0.00281071 prot_P56780 [chloroplast] + 0.00150243 prot_P56781 [chloroplast] + 0.0025454 prot_P56782 [chloroplast] + 0.00239724 prot_P56790 [chloroplast] + 0.00163125 prot_P60129 [chloroplast] + 0.00139477 prot_P61839 [chloroplast] + 0.00161446 prot_P62095 [chloroplast] + 0.00152104 prot_P62100 [chloroplast] + 0.00138054 prot_P62109 [chloroplast] + 0.00172321 prot_P62113 [chloroplast] => O2, oxygen [chloroplast] + 4 H+, proton [thylakoidLumen] + 2 Plastoquinol-9 [chloroplast]. photosystem II (EC 1.10.3.9), encoded by ATSus_1_CG10020 and ATSus_1_CG10100 and ATSus_1_CG10480 and ATSus_1_1G15530 and ATSus_1_1G42670 and ATSus_1_1G60050 and ATSus_1_1G70790 and ATSus_1_2G14060 and ATSus_1_2G29660 and ATSus_1_3G30300 and ATSus_1_4G28400 and ATSus_1_5G65130 and AtCg00070 and AtCg00080 and AtCg00220 and AtCg00270 and AtCg00300 and AtCg00550 and AtCg00560 and AtCg00570 and AtCg00580 and AtCg00690 and AtCg00700 and AtCg00710.
- 2 H2O, water [chloroplast] + 4 H+, proton [chloroplast] + 4 Photon [chloroplast] + 2 Plastoquinone-9 [chloroplast] + 0.00850767 prot_G00129 [chloroplast] + 0.00585607 prot_G00191 [chloroplast] + 0.0043989 prot_G00277 [chloroplast] + 0.00847227 prot_G00300 [chloroplast] + 0.00411388 prot_G00496 [chloroplast] + 0.00354605 prot_G00618 [chloroplast] + 0.00334461 prot_G00698 [chloroplast] + 0.00720632 prot_G01115 [chloroplast] + 0.0106338 prot_G01348 [chloroplast] + 0.0266649 prot_G01590 [chloroplast] + 0.0118793 prot_G01600 [chloroplast] + 0.0170967 prot_G01601 [chloroplast] + 0.0144323 prot_P56761 [chloroplast] + 0.00342562 prot_P56779 [chloroplast] + 0.00281071 prot_P56780 [chloroplast] + 0.00150243 prot_P56781 [chloroplast] + 0.0025454 prot_P56782 [chloroplast] + 0.00239724 prot_P56790 [chloroplast] + 0.00163125 prot_P60129 [chloroplast] + 0.00139477 prot_P61839 [chloroplast] + 0.00161446 prot_P62095 [chloroplast] + 0.00152104 prot_P62100 [chloroplast] + 0.00138054 prot_P62109 [chloroplast] + 0.00172321 prot_P62113 [chloroplast] => O2, oxygen [chloroplast] + 4 H+, proton [thylakoidLumen] + 2 Plastoquinol-9 [chloroplast]. photosystem II (EC 1.10.3.9), encoded by ATSus_1_CG10020 and ATSus_1_CG10140 and ATSus_1_CG10400 and ATSus_1_1G15530 and ATSus_1_1G42670 and ATSus_1_1G60050 and ATSus_1_1G70790 and ATSus_1_2G14060 and ATSus_1_2G29660 and ATSus_1_3G30300 and ATSus_1_4G28400 and ATSus_1_5G65130 and AtCg00070 and AtCg00080 and AtCg00220 and AtCg00270 and AtCg00300 and AtCg00550 and AtCg00560 and AtCg00570 and AtCg00580 and AtCg00690 and AtCg00700 and AtCg00710.
- 2 H2O, water [chloroplast] + 4 H+, proton [chloroplast] + 4 Photon [chloroplast] + 2 Plastoquinone-9 [chloroplast] + 0.00850767 prot_G00129 [chloroplast] + 0.00585607 prot_G00191 [chloroplast] + 0.0043989 prot_G00277 [chloroplast] + 0.00847227 prot_G00300 [chloroplast] + 0.00411388 prot_G00496 [chloroplast] + 0.00354605 prot_G00618 [chloroplast] + 0.00334461 prot_G00698 [chloroplast] + 0.00720632 prot_G01115 [chloroplast] + 0.0106338 prot_G01348 [chloroplast] + 0.0118793 prot_G01600 [chloroplast] + 0.0170967 prot_G01601 [chloroplast] + 0.0266649 prot_G01640 [chloroplast] + 0.0144323 prot_P56761 [chloroplast] + 0.00342562 prot_P56779 [chloroplast] + 0.00281071 prot_P56780 [chloroplast] + 0.00150243 prot_P56781 [chloroplast] + 0.0025454 prot_P56782 [chloroplast] + 0.00239724 prot_P56790 [chloroplast] + 0.00163125 prot_P60129 [chloroplast] + 0.00139477 prot_P61839 [chloroplast] + 0.00161446 prot_P62095 [chloroplast] + 0.00152104 prot_P62100 [chloroplast] + 0.00138054 prot_P62109 [chloroplast] + 0.00172321 prot_P62113 [chloroplast] => O2, oxygen [chloroplast] + 4 H+, proton [thylakoidLumen] + 2 Plastoquinol-9 [chloroplast]. photosystem II (EC 1.10.3.9), encoded by ATSus_1_CG10020 and ATSus_1_CG10100 and ATSus_1_CG10400 and ATSus_1_1G15530 and ATSus_1_1G42670 and ATSus_1_1G60050 and ATSus_1_1G70790 and ATSus_1_2G14060 and ATSus_1_2G29660 and ATSus_1_3G30300 and ATSus_1_4G28400 and ATSus_1_5G65130 and AtCg00070 and AtCg00080 and AtCg00220 and AtCg00270 and AtCg00300 and AtCg00550 and AtCg00560 and AtCg00570 and AtCg00580 and AtCg00690 and AtCg00700 and AtCg00710.
- 2 H2O, water [chloroplast] + 4 H+, proton [chloroplast] + 4 Photon [chloroplast] + 2 Plastoquinone-9 [chloroplast] + 0.00850767 prot_G00129 [chloroplast] + 0.00585607 prot_G00191 [chloroplast] + 0.0043989 prot_G00277 [chloroplast] + 0.00847227 prot_G00300 [chloroplast] + 0.00411388 prot_G00496 [chloroplast] + 0.00354605 prot_G00618 [chloroplast] + 0.00334461 prot_G00698 [chloroplast] + 0.00747528 prot_G01215 [chloroplast] + 0.0106338 prot_G01348 [chloroplast] + 0.0266649 prot_G01590 [chloroplast] + 0.0118793 prot_G01600 [chloroplast] + 0.0180423 prot_G01648 [chloroplast] + 0.0144323 prot_P56761 [chloroplast] + 0.00342562 prot_P56779 [chloroplast] + 0.00281071 prot_P56780 [chloroplast] + 0.00150243 prot_P56781 [chloroplast] + 0.0025454 prot_P56782 [chloroplast] + 0.00239724 prot_P56790 [chloroplast] + 0.00163125 prot_P60129 [chloroplast] + 0.00139477 prot_P61839 [chloroplast] + 0.00161446 prot_P62095 [chloroplast] + 0.00152104 prot_P62100 [chloroplast] + 0.00138054 prot_P62109 [chloroplast] + 0.00172321 prot_P62113 [chloroplast] => O2, oxygen [chloroplast] + 4 H+, proton [thylakoidLumen] + 2 Plastoquinol-9 [chloroplast]. photosystem II (EC 1.10.3.9), encoded by ATSus_1_CG10020 and ATSus_1_CG10140 and ATSus_1_CG10630 and ATSus_1_1G15530 and ATSus_1_1G42670 and ATSus_1_1G60050 and ATSus_1_1G70790 and ATSus_1_2G14060 and ATSus_1_2G29660 and ATSus_1_3G30300 and ATSus_1_4G14130 and ATSus_1_5G65130 and AtCg00070 and AtCg00080 and AtCg00220 and AtCg00270 and AtCg00300 and AtCg00550 and AtCg00560 and AtCg00570 and AtCg00580 and AtCg00690 and AtCg00700 and AtCg00710.
- 2 H2O, water [chloroplast] + 4 H+, proton [chloroplast] + 4 Photon [chloroplast] + 2 Plastoquinone-9 [chloroplast] + 0.00850767 prot_G00129 [chloroplast] + 0.00585607 prot_G00191 [chloroplast] + 0.0043989 prot_G00277 [chloroplast] + 0.00847227 prot_G00300 [chloroplast] + 0.00411388 prot_G00496 [chloroplast] + 0.00354605 prot_G00618 [chloroplast] + 0.00334461 prot_G00698 [chloroplast] + 0.00747528 prot_G01215 [chloroplast] + 0.0106338 prot_G01348 [chloroplast] + 0.0118793 prot_G01600 [chloroplast] + 0.0266649 prot_G01640 [chloroplast] + 0.0180423 prot_G01648 [chloroplast] + 0.0144323 prot_P56761 [chloroplast] + 0.00342562 prot_P56779 [chloroplast] + 0.00281071 prot_P56780 [chloroplast] + 0.00150243 prot_P56781 [chloroplast] + 0.0025454 prot_P56782 [chloroplast] + 0.00239724 prot_P56790 [chloroplast] + 0.00163125 prot_P60129 [chloroplast] + 0.00139477 prot_P61839 [chloroplast] + 0.00161446 prot_P62095 [chloroplast] + 0.00152104 prot_P62100 [chloroplast] + 0.00138054 prot_P62109 [chloroplast] + 0.00172321 prot_P62113 [chloroplast] => O2, oxygen [chloroplast] + 4 H+, proton [thylakoidLumen] + 2 Plastoquinol-9 [chloroplast]. photosystem II (EC 1.10.3.9), encoded by ATSus_1_CG10020 and ATSus_1_CG10100 and ATSus_1_CG10630 and ATSus_1_1G15530 and ATSus_1_1G42670 and ATSus_1_1G60050 and ATSus_1_1G70790 and ATSus_1_2G14060 and ATSus_1_2G29660 and ATSus_1_3G30300 and ATSus_1_4G14130 and ATSus_1_5G65130 and AtCg00070 and AtCg00080 and AtCg00220 and AtCg00270 and AtCg00300 and AtCg00550 and AtCg00560 and AtCg00570 and AtCg00580 and AtCg00690 and AtCg00700 and AtCg00710.
- NADPH + 2 Oxidized ferredoxin + 0.127756 prot_G00174 + 0.125181 prot_G01426 => NADP+ + H+, proton + 2 Reduced ferredoxin in the chloroplast. Ferredoxin:NADP+ oxidoreductase (reversible) (EC 1.18.1.2), encoded by ATSus_1_1G28590 and ATSus_1_5G64770.